Purine synthesis in Staphylococcus aureus M0513
Subsystem of AGORA2 Staphylococcus aureus M0513, a genome-scale metabolic model of Staphylococcus aureus M0513, version 2.01. It holds 11 reactions and 11 genes.

1. adenylsuccinate lyase (ADSL1r), EC 4.3.2.2
   N6-(1,2-Dicarboxyethyl)-AMP <-> AMP + Fumarate  (cytosol)
   Genes: UIG_RS16395
   Rhea 16856; KEGG R01083; MetaNetX MNXR95493

2. adenylosuccinate lyase (ADSL2r), EC 4.3.2.2
   (S)-2-[5-Amino-1-(5-phospho-D-ribosyl)imidazole-4-carboxamido]succinate <-> 5-Amino-1-(5-Phospho-D-ribosyl)imidazole-4-carboxamide + Fumarate  (cytosol)
   Genes: UIG_RS16395
   MetaNetX MNXR95494

3. Phosphoribosylaminoimidazolecarboxamide Formyltransferase (AICART), EC 2.1.2.3
   10-Formyltetrahydrofolate + 5-Amino-1-(5-Phospho-D-ribosyl)imidazole-4-carboxamide <-> 5-Formamido-1-(5-phospho-D-ribosyl)imidazole-4-carboxamide + 5,6,7,8-Tetrahydrofolate  (cytosol)
   Genes: 1158534.3.680_12.peg
   Rhea 22195; KEGG R04560; MetaNetX MNXR95639

4. IMP Cyclohydrolase (IMPC), EC 2.1.2.3, 3.5.4.10
   H2O + IMP <-> 5-Formamido-1-(5-phospho-D-ribosyl)imidazole-4-carboxamide  (cytosol)
   Genes: 1158534.3.680_12.peg
   Rhea 18448; KEGG R01127; MetaNetX MNXR100783

5. Glutamine Phosphoribosyldiphosphate Amidotransferase (GLUPRT), EC 2.4.2.14
   L-glutamine + H2O + 5-Phospho-alpha-D-ribose 1-diphosphate -> L-glutamate + Diphosphate + 5-Phospho-beta-D-ribosylamine  (cytosol)
   Genes: 1158534.3.683.peg
   Rhea 14908; KEGG R01072; MetaNetX MNXR100287

6. phosphoribosylglycinamide synthetase (PRAGS), EC 6.3.4.13
   ATP + Glycine + 5-Phospho-beta-D-ribosylamine -> ADP + N1-(5-Phospho-D-ribosyl)glycinamide + H+ + phosphate  (cytosol)
   Genes: 1158534.3.679.peg
   MetaNetX MNXR69784

7. phosphoribosylglycinamide formyltransferase, irreversible (GARFTi), EC 2.1.2.2
   10-Formyltetrahydrofolate + N1-(5-Phospho-D-ribosyl)glycinamide -> N2-Formyl-N1-(5-phospho-D-ribosyl)glycinamide + H+ + 5,6,7,8-Tetrahydrofolate  (cytosol)
   Genes: 1158534.3.681_3.peg
   MetaNetX MNXR2551

8. Phosphoribosylformylglycinamidine Synthase (PRFGS), EC 6.3.5.3
   ATP + N2-Formyl-N1-(5-phospho-D-ribosyl)glycinamide + L-glutamine + H2O -> ADP + 2-(Formamido)-N1-(5-phospho-D-ribosyl)acetamidine + L-glutamate + H+ + phosphate  (cytosol)
   Genes: 1158534.3.684_5.peg or 1158534.3.685_6.peg or 1158534.3.686_7.peg
   MetaNetX MNXR103165

9. phosphoribosylaminoimidazole synthase (PRAIS), EC 6.3.3.1
   ATP + 2-(Formamido)-N1-(5-phospho-D-ribosyl)acetamidine -> ADP + 5-amino-1-(5-phospho-D-ribosyl)imidazole + 2 H+ + phosphate  (cytosol)
   Genes: 1158534.3.682_8.peg
   MetaNetX MNXR103157

10. Phosphoribosylaminoimidazole carboxylase (AIRC4), EC 4.1.1.21
   5-amino-1-(5-phospho-D-ribosyl)imidazole + ATP + Bicarbonate -> 5-amino-1-(5-phospho-D-ribosyl)imidazole-4-carboxylate + ADP + H+ + phosphate  (cytosol)
   Genes: 1158534.3.688_15.peg
   MetaNetX MNXR79878

11. phosphoribosylaminoimidazolesuccinocarboxamide synthase (PRASCSi), EC 6.3.2.6
   5-amino-1-(5-phospho-D-ribosyl)imidazole-4-carboxylate + L-aspartate + ATP -> (S)-2-[5-Amino-1-(5-phospho-D-ribosyl)imidazole-4-carboxamido]succinate + ADP + H+ + phosphate  (cytosol)
   Genes: 1158534.3.687_10.peg
   MetaNetX MNXR103158